Path2Models BMID000000140449: Reactions with no subsystem (part 3 of 6)
Organism: Salmonella choleraesuis (strain SC-B67)
889 reactions and 579 genes.

reaction | equation | compartment | EC | gene rule | PMID
MNXR20434_i | ATP + a glutamine synthase ⇌ diphosphate(3-) + adenylyl-glutamine synthase | intracellular | 2.7.7.42 | MetaCyc_GH9O_3986_MONOMER | -
MNXR62077_i | diphosphate(3-) + AMP + propanoyl-CoA ⇌ CoA + ATP + propionate | intracellular | 6.2.1.17 | MetaCyc_GH9O_3218_MONOMER | -
MNXR63654_i | H(+) + CoA + ATP + NADPH + 3-hydroxypropanoate ⇌ diphosphate(3-) + AMP + H2O + NADP(+) + propanoyl-CoA | intracellular | - | MetaCyc_GH9O_3218_MONOMER | -
MNXR63834_i | CoA + 3α,7α-dihydroxy-24-oxo-5β-cholestanoyl CoA ⇌ chenodeoxycholoyl-CoA + propanoyl-CoA | intracellular | 2.3.1.176 | MetaCyc_GH9O_576_MONOMER or MetaCyc_GH9O_4928_MONOMER | -
MNXR61505_i | CoA + 3alpha,7alpha,12alpha-trihydroxy-24-oxo-5beta-cholestan-26-oyl-CoA(4-) ⇌ choloyl-CoA + propanoyl-CoA | intracellular | 2.3.1.176 | MetaCyc_GH9O_576_MONOMER or MetaCyc_GH9O_4928_MONOMER | -
MNXR62082_i | phosphate + propanoyl-CoA ⇌ CoA + propanoyl phosphate | intracellular | 2.3.1.- | MetaCyc_GH9O_1055_MONOMER | -
MNXR61478_i | H2O + oxaloacetate + propanoyl-CoA ⇌ H(+) + CoA + (2S,3S)-2-methylcitrate(3-) | intracellular | 2.3.3.5 | MetaCyc_GH9O_3220_MONOMER | -
MNXR34061_i | H2O + trans-2-methylaconitate ⇌ (2S,3S)-2-methylcitrate(3-) | intracellular | 4.2.1.117 | MetaCyc_GH9O_3219_MONOMER | -
MNXR33677_i | (Z)-but-2-ene-1,2,3-tricarboxylate + H2O ⇌ (2S,3S)-2-methylcitrate(3-) | intracellular | 4.2.1.79 | MetaCyc_GH9O_3219_MONOMER | -
MNXR63690_i | H(+) + NADPH + acryloyl-CoA(4-) ⇌ NADP(+) + propanoyl-CoA | intracellular | 1.3.1.84 | MetaCyc_GH9O_3218_MONOMER | -
MNXR61996_i | formate + propanoyl-CoA ⇌ CoA + 2-oxobutanoate | intracellular | 2.3.1.- | MetaCyc_GH9O_4034_MONOMER | -
MNXR62625_i | CoA + β-ketovaleryl-CoA ⇌ acetyl-CoA(4-) + propanoyl-CoA | intracellular | 2.3.1.9 | MetaCyc_GH9O_3749_MONOMER | -
MNXR62028_i | CoA + 2-methylacetoacetyl-CoA(4-) ⇌ acetyl-CoA(4-) + propanoyl-CoA | intracellular | 2.3.1.9 | MetaCyc_GH9O_3749_MONOMER | -
MNXR62675_i | H(+) + NADH(2-) + propanoyl-CoA ⇌ CoA + NAD(+) + propanal | intracellular | 1.2.1.- | MetaCyc_GH9O_1051_MONOMER | -
MNXR22689_i | H(+) + NADH(2-) + 3-indoleglycolaldehyde ⇌ NAD(+) + indole-3-glycol | intracellular | 1.1.1.1 | MetaCyc_GH9O_1491_MONOMER or MetaCyc_GH9O_1728_MONOMER or MetaCyc_GH9O_2684_MONOMER | -
(S)-3-methyl-2-oxopentanoate:NAD+ 2-oxidoreductase (CoA-methylbutanoylating) | CoA + (S)-3-methyl-2-oxovalerate + NAD(+) ⇌ NADH(2-) + CO(2) + 2-methylbutanoyl-CoA | intracellular | 1.2.1.-, 1.2.1.25 | MetaCyc_GH9O_191_MONOMER | -
MNXR37192_i | 2-methylbutanoyl-CoA + an [apo BCAA dehydrogenase E2 protein] N6-dihydrolipoyl-L-lysine ⇌ [lipoamide acyltransferase] N6-S-[2-methylbutanoyl]dihydrolipoyl-L-lysine + CoA | intracellular | 2.3.1.168 | - | -
MNXR20554_i | (S)-3-methyl-2-oxovalerate + an [apo BCAA dehydrogenase E2 protein] N6-lipoyl-L-lysine ⇌ [lipoamide acyltransferase] N6-S-[2-methylbutanoyl]dihydrolipoyl-L-lysine + CO(2) | intracellular | 1.2.4.4 | - | -
MNXR62335_i | H(+) + an electron-transfer-related quinone + formate ⇌ CO(2) + an electron-transfer-related quinol | intracellular | 1.1.5.6 | MetaCyc_GH9O_1727_MONOMER | -
MNXR49244_i | pyruvate + an electron-transfer-related quinol ⇌ an electron-transfer-related quinone + (R)-lactate | intracellular | 1.1.5.- | MetaCyc_GH9O_850_MONOMER or MetaCyc_GH9O_1622_MONOMER | -
MNXR49238_i | NH4(+) + pyruvate + an electron-transfer-related quinol ⇌ D-alanine zwitterion + H2O + an electron-transfer-related quinone | intracellular | 1.4.5.- | - | -
MNXR62325_i | H2O + an electron-transfer-related quinone + a D-amino acid ⇌ NH4(+) + a 2-oxocarboxylate + an electron-transfer-related quinol | intracellular | 1.4.5.1 | MetaCyc_GH9O_1414_MONOMER | -
MNXR49865_i | glycerone phosphate + an electron-transfer-related quinol ⇌ an electron-transfer-related quinone + sn-glycerol 3-phosphate(2-) | intracellular | 1.1.5.3 | MetaCyc_GH9O_696_MONOMER or MetaCyc_GH9O_697_MONOMER or MetaCyc_GH9O_698_MONOMER or MetaCyc_GH9O_4370_MONOMER | -
MNXR62064_i | an MDO-6-(glycerophospho)-D-glucose + 1,2-diacyl-sn-glycerol ⇌ an MDO-O-glucose + sn-glycerol 3-phosphate(2-) | intracellular | 2.7.8.20 | MetaCyc_GH9O_5703_MONOMER | -
RXN-13805 | hexadecanedioyl-CoA: C37H60N7O19P3S + sn-glycerol 3-phosphate(2-) ⇌ CoA + 1-C16:0-DCA-2-LPA: C19H35O9P | intracellular | - | MetaCyc_GH9O_3992_MONOMER or MetaCyc_GH9O_5207_MONOMER | -
MNXR55516_i | Ubiquinone-8 + sn-glycerol 3-phosphate(2-) ⇌ ubiquinol-8 + glycerone phosphate | intracellular | 1.1.5.3, 1.1.99.5 | MetaCyc_GH9O_696_MONOMER or MetaCyc_GH9O_697_MONOMER or MetaCyc_GH9O_698_MONOMER or MetaCyc_GH9O_4370_MONOMER | -
acyl-ACP:sn-glycerol-3-phosphate 1-O-acyltransferase | sn-glycerol 3-phosphate(2-) + acyl-[acyl-carrier protein] ⇌ 1-acyl-sn-glycerol 3-phosphate + holo-[acyl-carrier protein] | intracellular | 2.3.1.15 | MetaCyc_GH9O_3992_MONOMER or MetaCyc_GH9O_5207_MONOMER | -
acyl-ACP:1-acyl-sn-glycerol-3-phosphate 2-O-acyltransferase | a 1,2-diacylglycerol-3-phosphate + holo-[acyl-carrier protein] ⇌ 1-acyl-sn-glycerol 3-phosphate + acyl-[acyl-carrier protein] | intracellular | 2.3.1.51 | - | -
RXN-13835 | acyl-[acyl-carrier protein] + a reduced flavodoxin + dioxygen ⇌ a 7-hydroxy-long-chain acyl-[acp]: + an oxidized flavodoxin + H2O | intracellular | - | - | -
MNXR24365_i | H2O + dATP + an oxidized flavodoxin ⇌ ATP + a reduced flavodoxin | intracellular | - | - | -
MNXR24366_i | H2O + dGTP(3-) + an oxidized flavodoxin ⇌ a reduced flavodoxin + GTP | intracellular | - | - | -
MNXR62120_i | H2O + 2'-deoxyribonucleoside triphosphate + an oxidized flavodoxin ⇌ a reduced flavodoxin + ribonucleoside triphosphate | intracellular | - | MetaCyc_GH9O_5592_MONOMER | -
RXN-13837 | 7-oxoheptanoyl-[acyl-carrier-protein]: + an oxidized flavodoxin + H2O ⇌ a pimelyl-[acp] + a reduced flavodoxin + H(+) | intracellular | - | - | -
RXN-13834 | acyl-[acyl-carrier protein] + 2 a reduced flavodoxin + 3 dioxygen ⇌ a pimelyl-[acp] + an n-alkanal + 2 an oxidized flavodoxin + 3 H2O + H(+) | intracellular | - | - | -
RXN-13991 | a 7,8-dihydroxy-long-chain acyl-[acp]: + dioxygen + a reduced flavodoxin ⇌ 7-oxoheptanoyl-[acyl-carrier-protein]: + an n-alkanal + 2 H2O + an oxidized flavodoxin | intracellular | - | - | -
RXN-13836 | a 7-hydroxy-long-chain acyl-[acp]: + a reduced flavodoxin + dioxygen ⇌ a 7,8-dihydroxy-long-chain acyl-[acp]: + an oxidized flavodoxin + H2O | intracellular | - | - | -
MNXR24363_i | H2O + dCTP(3-) + an oxidized flavodoxin ⇌ a reduced flavodoxin + CTP(3-) | intracellular | - | - | -
MNXR24364_i | H2O + an oxidized flavodoxin + dUTP(3-) ⇌ UTP (3-) + a reduced flavodoxin | intracellular | - | - | -
MNXR24870_i | diphosphate(3-) + a uridylylated PII protein ⇌ a PII protein + UTP (3-) | intracellular | 2.7.7.59 | MetaCyc_GH9O_272_MONOMER | -
MNXR14429_i | H(+) + 2 H(+) + UMP(2-) + 2 phosphate ⇌ UTP (3-) + 2 H2O | intracellular | 3.1.3.2, 3.6.1.29, 3.6.1.5 | - | -
MNXR9881_i | 2 H2O + CTP(3-) ⇌ H(+) + 2 H(+) + CMP + 2 phosphate | intracellular | 3.6.1.5 | - | -
MNXR14612_i | diphosphate(3-) + RNA ⇌ RNA + ribonucleoside triphosphate | intracellular | 2.7.7.48, 2.7.7.6 | MetaCyc_GH9O_4246_MONOMER or MetaCyc_GH9O_5131_MONOMER or MetaCyc_GH9O_5132_MONOMER | -
MNXR17217_i | RNA + ribonucleoside diphosphate ⇌ RNA + phosphate | intracellular | 2.7.7.56, 2.7.7.8 | MetaCyc_GH9O_4083_MONOMER or MetaCyc_GH9O_3989_MONOMER | -
MNXR61660_i | RNA + H2O ⇌ a 3' phosphooligonucleotide + nucleoside 3'-phosphate | intracellular | 3.1.27.1, 3.1.27.5 | MetaCyc_GH9O_666_MONOMER or MetaCyc_GH9O_1884_MONOMER or MetaCyc_GH9O_2936_MONOMER or MetaCyc_GH9O_4188_MONOMER | -
3'-Ribonucleotide phosphohydrolase | H2O + nucleoside 3'-phosphate ⇌ ribonucleoside + phosphate | intracellular | 3.1.3.31, 3.1.3.6 | MetaCyc_GH9O_5530_MONOMER | -
Nucleotide phosphohydrolase | H2O + a nucleotide ⇌ ribonucleoside + phosphate | intracellular | 3.1.3.31 | MetaCyc_GH9O_5725_MONOMER | -
5'-ribonucleotide phosphohydrolase | H2O + a nucleoside monophosphate ⇌ ribonucleoside + phosphate | intracellular | 3.1.3.31, 3.1.3.5 | MetaCyc_GH9O_2858_MONOMER or MetaCyc_GH9O_3066_MONOMER | -
Nucleoside-2',3'-cyclic-phosphate 3'-nucleotidohydrolase | H2O + a nucleoside 2',3'-cyclic phosphate ⇌ H(+) + nucleoside 3'-phosphate | intracellular | 3.1.4.16 | MetaCyc_GH9O_3989_MONOMER or MetaCyc_GH9O_5530_MONOMER | -
MNXR36946_i | H2O + ribonucleoside triphosphate ⇌ H(+) + diphosphate(3-) + a nucleoside monophosphate | intracellular | 3.6.1.19 | MetaCyc_GH9O_170_MONOMER or MetaCyc_GH9O_3658_MONOMER | -
MNXR61637_i | H2O + single-stranded DNA ⇌ a single-stranded oligodeoxyribonucleotide + a nucleoside monophosphate | intracellular | 3.1.11.6 | MetaCyc_GH9O_431_MONOMER or MetaCyc_GH9O_3152_MONOMER | -
MNXR36846_i | DNA ⇌ DNA + a nucleoside monophosphate | intracellular | 3.1.11.2 | MetaCyc_GH9O_2039_MONOMER | -
MNXR61670_i | H2O + oligonucleotide ⇌ a nucleoside monophosphate + oligonucleotide | intracellular | 3.1.4.1 | MetaCyc_GH9O_966_MONOMER | -
MNXR61634_i | H2O + DNA ⇌ DNA + a nucleoside monophosphate | intracellular | 3.1.11.1 | MetaCyc_GH9O_966_MONOMER | -
MNXR37998_i | a tRNA precursor with a 5' extension and a long 3' trailer ⇌ a tRNA precursor with a 5' extension and a short 3' extension + a nucleoside monophosphate | intracellular | 3.1.13.1 | MetaCyc_GH9O_666_MONOMER or MetaCyc_GH9O_1550_MONOMER or MetaCyc_GH9O_1884_MONOMER or MetaCyc_GH9O_4188_MONOMER | -
MNXR24313_i | a polycistronic tRNA precursor ⇌ a tRNA precursor with a 5' extension and a short 3' extension + a polycistronic tRNA precursor | intracellular | 3.1.26.12 | MetaCyc_GH9O_666_MONOMER or MetaCyc_GH9O_1884_MONOMER or MetaCyc_GH9O_2337_MONOMER or MetaCyc_GH9O_4188_MONOMER | -
MNXR24306_i | a polycistronic tRNA precursor ⇌ a polycistronic tRNA precursor + a tRNA precursor with a 5' extension and a long 3' trailer | intracellular | 3.1.26.12 | MetaCyc_GH9O_666_MONOMER or MetaCyc_GH9O_1884_MONOMER or MetaCyc_GH9O_2337_MONOMER or MetaCyc_GH9O_4188_MONOMER | -
MNXR36848_i | a nucleoside monophosphate ⇌ RNase II degradation substrate mRNA | intracellular | 3.1.13.1 | MetaCyc_GH9O_666_MONOMER or MetaCyc_GH9O_1550_MONOMER or MetaCyc_GH9O_1884_MONOMER or MetaCyc_GH9O_4188_MONOMER | -
MNXR61738_i | DNA + an alkylated nucleobase ⇌ an alkylated DNA + H2O | intracellular | 3.2.2.21 | MetaCyc_GH9O_900_MONOMER | -
GTP:GTP guanylyltransferase | 2 diphosphate(3-) + c-di-GMP(2-) ⇌ 2 GTP | intracellular | 2.7.7.65 | MetaCyc_GH9O_3198_MONOMER | -
MNXR63935_i | Dimethylallyl diphosphate + polynucleotide ⇌ diphosphate(3-) + a tRNA containing N6-dimethylallyladenosine | intracellular | 2.5.1.75 | MetaCyc_GH9O_5482_MONOMER | -
MNXR62670_i | 2 H(+) + 3-oxocholest-4-en-26-oate + CoA + ATP ⇌ diphosphate(3-) + AMP + 3-oxocholest-4-en-26-oyl-CoA | intracellular | 6.2.1.3 | MetaCyc_GH9O_1395_MONOMER | -
MNXR22341_i | diphosphate(3-) + AMP + 3-[(3aS,4S,7aS)-7a-methyl-1,5-dioxo-octahydro-1H-inden-4-yl]propanoyl-CoA ⇌ CoA + ATP + 9,17-dioxo-1,2,3,4,10,19-hexanorandrostan-5-oate | intracellular | 6.2.1.3 | MetaCyc_GH9O_1395_MONOMER | -
RXN66-484 | pristanate + CoA + ATP ⇌ pristanoyl-CoA + diphosphate(3-) + AMP | intracellular | - | MetaCyc_GH9O_1395_MONOMER | -
RXN66-480 | phytenate: C20H37O2 + ATP + CoA ⇌ phytenoyl-CoA: C41H68N7O17P3S + AMP + diphosphate(3-) | intracellular | - | MetaCyc_GH9O_1395_MONOMER | -
MNXR64149_i | diphosphate(3-) + AMP + a straight chain 2,3,4-saturated fatty acyl CoA ⇌ CoA + ATP + a straight chain 2,3,4-saturated fatty acid | intracellular | 6.2.1.- | MetaCyc_GH9O_1395_MONOMER | -
MNXR2010_i | diphosphate(3-) + AMP + oleoyl-CoA(4-) ⇌ CoA + ATP + oleate | intracellular | 6.2.1.3 | MetaCyc_GH9O_1395_MONOMER | -
MNXR22988_i | diphosphate(3-) + AMP + acyl-CoA ⇌ CoA + ATP + oleate | intracellular | 6.2.1.3 | MetaCyc_GH9O_1395_MONOMER | -
MNXR2041_i | diphosphate(3-) + AMP + octanoyl-CoA(4-) ⇌ CoA + ATP + octanoate | intracellular | 6.2.1.2, 6.2.1.3 | MetaCyc_GH9O_1395_MONOMER | -
MNXR37668_i | ATP + octanoate + holo-[acyl-carrier protein] ⇌ diphosphate(3-) + AMP + an octanoyl-[acp] | intracellular | 6.2.1.20 | MetaCyc_GH9O_3736_MONOMER | -
MNXR37882_i | CO(2) + a 3-oxo-decanoyl-[acp] + holo-[acyl-carrier protein] ⇌ an octanoyl-[acp] + a malonyl-[acp] | intracellular | 2.3.1.41 | - | -
MNXR63989_i | an octanoyl-[acp] + lipoylprotein ⇌ a [lipoyl-carrier protein] N6-octanoyl-L-lysine + holo-[acyl-carrier protein] | intracellular | 2.3.1.181 | MetaCyc_GH9O_2911_MONOMER | -
MNXR63877_i | ATP + octanoate + lipoylprotein ⇌ diphosphate(3-) + AMP + a [lipoyl-carrier protein] N6-octanoyl-L-lysine | intracellular | - | - | -
MNXR63990_i | 2 5'-deoxyadenosine + 2 L-methionine zwitterion + a [lipoyl-carrier protein] N6-lipoyl-L-lysine ⇌ 2 S-adenosyl-L-methionine + a [lipoyl-carrier protein] N6-octanoyl-L-lysine + 2 hydrogen sulfide | intracellular | 2.8.1.8 | MetaCyc_GH9O_2915_MONOMER | -
MNXR62408_i | H(+) + 2-O-methylguanosine2251 in 23S rRNA + S-adenosyl-L-homocysteine ⇌ guanosine2251 in 23S rRNA + S-adenosyl-L-methionine | intracellular | 2.1.1.185 | MetaCyc_GH9O_5492_MONOMER | -
S-adenosyl-L-methionine:uroporphyrinogen-III C-methyltransferase | H(+) + S-adenosyl-L-homocysteine + precorrin-1(8-) ⇌ S-adenosyl-L-methionine + uroporphyrinogen III(8-) | intracellular | 2.1.1.107 | MetaCyc_GH9O_4317_MONOMER or MetaCyc_GH9O_4874_MONOMER | -
MNXR6043_i | S-adenosyl-L-homocysteine + precorrin-2(7-) ⇌ S-adenosyl-L-methionine + precorrin-1(8-) | intracellular | 2.1.1.107 | MetaCyc_GH9O_4874_MONOMER | -
MNXR5286_i | H(+) + 2 S-adenosyl-L-homocysteine + precorrin-2(7-) ⇌ 2 S-adenosyl-L-methionine + uroporphyrinogen III(8-) | intracellular | 2.1.1.107 | MetaCyc_GH9O_4874_MONOMER | -
S-adenosyl-L-methionine:tRNA 5-methylaminomethyl-2-thiouridine methyltransferase | H(+) + S-adenosyl-L-homocysteine + tRNA containing 5-methylaminomethyl-2-thiouridylate ⇌ S-adenosyl-L-methionine + a tRNA containing 5-aminomethyl-2-thiouridine | intracellular | 2.1.1.61 | MetaCyc_GH9O_589_MONOMER | -
MNXR57386_i | H(+) + N2-methylguanine966 in 16S rRNA + S-adenosyl-L-homocysteine ⇌ guanine966 in 16S rRNA + S-adenosyl-L-methionine | intracellular | 2.1.1.171 | MetaCyc_GH9O_4426_MONOMER | -
MNXR24845_i | S-adenosyl-L-homocysteine + N7-methylguanine46 in tRNA ⇌ guanine46 in tRNA + S-adenosyl-L-methionine | intracellular | 2.1.1.33 | MetaCyc_GH9O_3865_MONOMER | -
MNXR63937_i | S-adenosyl-L-homocysteine + a protein containing methylthiolated aspartate ⇌ S-adenosyl-L-methionine + protein polypeptide chain | intracellular | - | MetaCyc_GH9O_2642_MONOMER | -
MNXR61742_i | protein polypeptide chain ⇌ a peptide | intracellular | 3.4.11.15, 3.4.11.20, 3.4.11.21, 3.4.11.3, 3.4.11.6, 3.4.18.1, 3.4.21.-, 3.4.21.1, 3.4.21.10, 3.4.21.100, 3.4.21.102, 3.4.21.103, 3.4.21.106, 3.4.21.107, 3.4.21.108, 3.4.21.109, 3.4.21.112, 3.4.21.117, 3.4.21.118, 3.4.21.12, 3.4.21.19, 3.4.21.2, 3.4.21.20, 3.4.21.25, 3.4.21.26, 3.4.21.3, 3.4.21.34, 3.4.21.35, 3.4.21.36, 3.4.21.37, 3.4.21.39, 3.4.21.4, 3.4.21.48, 3.4.21.49, 3.4.21.50, 3.4.21.53, 3.4.21.57, 3.4.21.59, 3.4.21.61, 3.4.21.62, 3.4.21.63, 3.4.21.64, 3.4.21.65, 3.4.21.66, 3.4.21.67, 3.4.21.70, 3.4.21.71, 3.4.21.76, 3.4.21.78, 3.4.21.79, 3.4.21.80, 3.4.21.81, 3.4.21.82, 3.4.21.90, 3.4.21.91, 3.4.21.92, 3.4.21.93, 3.4.21.94, 3.4.21.96, 3.4.21.97, 3.4.21.99, 3.4.22.1, 3.4.22.10, 3.4.22.15, 3.4.22.16, 3.4.22.2, 3.4.22.25, 3.4.22.27, 3.4.22.3, 3.4.22.30, 3.4.22.31, 3.4.22.32, 3.4.22.33, 3.4.22.34, 3.4.22.35, 3.4.22.37, 3.4.22.38, 3.4.22.39, 3.4.22.41, 3.4.22.42, 3.4.22.43, 3.4.22.44, 3.4.22.46, 3.4.22.47, 3.4.22.48, 3.4.22.50, 3.4.22.51, 3.4.22.52, 3.4.22.6, 3.4.22.67, 3.4.22.7, 3.4.22.8, 3.4.23.1, 3.4.23.12, 3.4.23.16, 3.4.23.18, 3.4.23.19, 3.4.23.2, 3.4.23.20, 3.4.23.21, 3.4.23.22, 3.4.23.23, 3.4.23.24, 3.4.23.25, 3.4.23.26, 3.4.23.28, 3.4.23.29, 3.4.23.3, 3.4.23.30, 3.4.23.31, 3.4.23.32, 3.4.23.34, 3.4.23.40, 3.4.23.41, 3.4.23.42, 3.4.23.44, 3.4.23.47, 3.4.23.49, 3.4.23.5, 3.4.24.1, 3.4.24.11, 3.4.24.12, 3.4.24.15, 3.4.24.17, 3.4.24.18, 3.4.24.20, 3.4.24.21, 3.4.24.22, 3.4.24.23, 3.4.24.24, 3.4.24.25, 3.4.24.26, 3.4.24.27, 3.4.24.28, 3.4.24.29, 3.4.24.30, 3.4.24.31, 3.4.24.33, 3.4.24.34, 3.4.24.35, 3.4.24.36, 3.4.24.37, 3.4.24.38, 3.4.24.39, 3.4.24.40, 3.4.24.41, 3.4.24.42, 3.4.24.43, 3.4.24.44, 3.4.24.45, 3.4.24.46, 3.4.24.47, 3.4.24.48, 3.4.24.49, 3.4.24.50, 3.4.24.51, 3.4.24.52, 3.4.24.53, 3.4.24.54, 3.4.24.6, 3.4.24.60, 3.4.24.61, 3.4.24.62, 3.4.24.63, 3.4.24.65, 3.4.24.66, 3.4.24.67, 3.4.24.69, 3.4.24.72, 3.4.24.73, 3.4.24.74, 3.4.24.78, 3.4.24.81, 3.4.24.83, 3.4.24.85, 3.4.25.1, 5.3.4.1 | MetaCyc_GH9O_4106_MONOMER or MetaCyc_GH9O_3119_MONOMER or MetaCyc_GH9O_396_MONOMER or MetaCyc_GH9O_4368_MONOMER or MetaCyc_GH9O_568_MONOMER or MetaCyc_GH9O_887_MONOMER or MetaCyc_GH9O_1288_MONOMER or MetaCyc_GH9O_1526_MONOMER or MetaCyc_GH9O_2045_MONOMER or MetaCyc_GH9O_4075_MONOMER or MetaCyc_GH9O_4186_MONOMER or MetaCyc_GH9O_2485_MONOMER | -
MNXR61756_i | H2O + oligopeptide ⇌ a peptide + dipeptide | intracellular | 3.4.14.2, 3.4.14.4, 3.4.15.1, 3.4.15.4, 3.4.15.5 | MetaCyc_GH9O_1794_MONOMER | -
MNXR61746_i | H2O + tripeptide ⇌ an L-amino acid + dipeptide | intracellular | 3.4.11.4 | MetaCyc_GH9O_2284_MONOMER | -
MNXR36926_i | L-proline + an L-amino acid ⇌ a dipeptide with proline at carboxy terminal + H2O | intracellular | 3.4.13.9 | MetaCyc_GH9O_4930_MONOMER | -
MNXR37938_i | aspartate(1-) + an L-amino acid ⇌ β-aspartyl dipeptide + H2O | intracellular | 3.4.19.- | MetaCyc_GH9O_5666_MONOMER | -
MNXR61739_i | H2O + a peptide ⇌ an L-amino acid + a peptide | intracellular | 3.4.11.1, 3.4.11.14, 3.4.11.16, 3.4.11.9, 3.4.16.5, 3.4.17.1, 3.4.17.18, 3.4.17.19 | MetaCyc_GH9O_5624_MONOMER or MetaCyc_GH9O_3801_MONOMER | -
MNXR61958_i | 5-L-glutamyl amino acid + a peptide ⇌ a (5-L-glutamyl)-L-peptide + an L-amino acid | intracellular | 2.3.2.2 | MetaCyc_GH9O_4401_MONOMER | -
MNXR61741_i | H2O + protein polypeptide chain ⇌ an L-amino acid + a peptide | intracellular | 3.4.11.-, 3.4.11.13, 3.4.11.22, 3.4.11.23 | MetaCyc_GH9O_396_MONOMER | -
MNXR61806_i | H2O + peptidoglycan ⇌ N-acetylmuramate + a peptide | intracellular | 3.4.24.32, 3.5.1.28 | MetaCyc_GH9O_502_MONOMER or MetaCyc_GH9O_3511_MONOMER or MetaCyc_GH9O_3713_MONOMER or MetaCyc_GH9O_5480_MONOMER | -
MNXR61783_i | oligopeptide ⇌ a peptide | intracellular | 3.4.21.83, 3.4.24.16, 3.4.24.70 | MetaCyc_GH9O_4451_MONOMER or MetaCyc_GH9O_568_MONOMER or MetaCyc_GH9O_887_MONOMER or MetaCyc_GH9O_1288_MONOMER or MetaCyc_GH9O_1526_MONOMER or MetaCyc_GH9O_2045_MONOMER or MetaCyc_GH9O_4075_MONOMER or MetaCyc_GH9O_4186_MONOMER | -
MNXR61786_i | H2O + a peptide with a leader sequence ⇌ a leader sequence + a peptide | intracellular | 3.4.21.89 | MetaCyc_GH9O_343_MONOMER | -
MNXR61744_i | H2O + a protein with N-terminal methionine ⇌ L-methionine zwitterion + a peptide | intracellular | 3.4.11.18 | MetaCyc_GH9O_274_MONOMER | -
MNXR57577_i | 3 H(+) + 5'-deoxyadenosine + formate + L-methionine zwitterion + 4-amino-2-methyl-5-phosphonatomethylpyrimidine(2-) + carbon monoxide ⇌ S-adenosyl-L-methionine + 5-amino-1-(5-phosphonato-D-ribosyl)imidazol-3-ium | intracellular | 4.1.99.17 | MetaCyc_GH9O_5143_MONOMER | -
MNXR57392_i | H(+) + 5-methylcytosine1407 in 16S rRNA + S-adenosyl-L-homocysteine ⇌ cytosine1407 in 16S rRNA + S-adenosyl-L-methionine | intracellular | 2.1.1.178 | MetaCyc_GH9O_1357_MONOMER | -
MNXR1632_i | H(+) + S-adenosyl-L-homocysteine + ubiquinol-8 ⇌ S-adenosyl-L-methionine + 3-demethylubiquinol-8 | intracellular | 2.1.1.64 | MetaCyc_GH9O_708_MONOMER | -
MNXR61903_i | S-adenosyl-L-methionine + peptidyl-glutamate ⇌ a protein-L-glutamate--O5-methyl-ester + S-adenosyl-L-homocysteine | intracellular | 2.1.1.80 | MetaCyc_GH9O_1240_MONOMER | -
MNXR62022_i | methanol + peptidyl-glutamate ⇌ a protein-L-glutamate--O5-methyl-ester + H2O | intracellular | 3.1.1.61 | MetaCyc_GH9O_1241_MONOMER | -
RXN-13826 | precorrin-7: C44H52N4O14 + S-adenosyl-L-methionine ⇌ precorrin-8X(7-) + S-adenosyl-L-homocysteine + 2 H(+) | intracellular | - | - | -
RXN-13824 | precorrin-6B + S-adenosyl-L-methionine ⇌ precorrin-7: C44H52N4O14 + S-adenosyl-L-homocysteine + CO(2) + 3 H(+) | intracellular | - | - | -
MNXR4115_i | H(+) + precorrin-3A(7-) + S-adenosyl-L-homocysteine ⇌ S-adenosyl-L-methionine + precorrin-2(7-) | intracellular | 2.1.1.130 | - | -
MNXR63613_i | 4 H(+) + cobalt-precorrin-2 ⇌ precorrin-2(7-) + Co(2+) | intracellular | 4.99.1.3 | MetaCyc_GH9O_1078_MONOMER | -
MNXR61936_i | 2 H(+) + NADH(2-) + sirohydrochlorin ⇌ H(+) + precorrin-2(7-) + NAD(+) | intracellular | 1.3.1.76 | MetaCyc_GH9O_4317_MONOMER | -
MNXR61443_i | H(+) + NADH(2-) + 2-methylacetoacetyl-CoA(4-) ⇌ 2-methyl-3-hydroxybutyryl-CoA + NAD(+) | intracellular | 1.1.1.178 | - | -
MNXR64201_i | H2O + 2-methylbut-2-enoyl-CoA ⇌ 2-methyl-3-hydroxybutyryl-CoA | intracellular | 4.2.1.17 | - | -
MNXR22890_i | H(+) + NADH(2-) + isobutyraldehyde ⇌ isobutanol + NAD(+) | intracellular | 1.1.1.1 | MetaCyc_GH9O_1491_MONOMER or MetaCyc_GH9O_1728_MONOMER or MetaCyc_GH9O_2684_MONOMER | -
RXN0-7024 | (-)-ureidoglycolate + NAD(+) ⇌ oxalurate + NADH(2-) + H(+) | intracellular | - | MetaCyc_GH9O_3029_MONOMER | -
MNXR22908_i | H(+) + NADH(2-) + 2-methylbutanal ⇌ 2-methylbutan-1-ol + NAD(+) | intracellular | 1.1.1.1 | MetaCyc_GH9O_1491_MONOMER or MetaCyc_GH9O_1728_MONOMER or MetaCyc_GH9O_2684_MONOMER | -
MNXR64215_i | H2O + 2 NAD(+) + UDP-N-acetyl-alpha-D-mannosamine ⇌ 3 H(+) + 2 NADH(2-) + UDP-N-acetyl-beta-D-mannosaminouronate | intracellular | 1.1.1.- | MetaCyc_GH9O_4856_MONOMER | -
MNXR56888_i | H(+) + UDP + beta-D-ManNAcA-(1->4)-alpha-D-GlcNAc-1-diphospho-ditrans,octacis-undecaprenol ⇌ N-acetyl-D-glucosaminyldiphospho-ditrans,octacis-undecaprenol + UDP-N-acetyl-beta-D-mannosaminouronate | intracellular | 2.4.1.180 | MetaCyc_GH9O_4864_MONOMER | -
UDP-N-acetyl-D-glucosamine:undecaprenyl-phosphate N-acetyl-D-glucosamine phosphotransferase | UDP-N-acetyl-alpha-D-glucosamine(2-) + ditrans,octacis-undecaprenyl phosphate ⇌ N-acetyl-D-glucosaminyldiphospho-ditrans,octacis-undecaprenol + UMP(2-) | intracellular | 2.7.8.33 | MetaCyc_GH9O_4853_MONOMER | -
MNXR37391_i | ditrans,octacis-undecaprenyl phosphate + UDP-N-acetylmuramoyl-L-alanyl-γ-D-glutamyl-L-lysyl-D-alanine ⇌ N-acetylmuramoyl-L-alanyl-γ-D-glutamyl-L-lysyl- D-alanyl-diphosphoundecaprenol + UMP(2-) | intracellular | 2.7.8.13 | MetaCyc_GH9O_158_MONOMER | -
MNXR62354_i | H(+) + N-acetylmuramoyl-L-alanyl-D-glutamyl-L-lysyl-D-alanine-diphosphoundecaprenyl-N-acetylglucosamine + UDP ⇌ N-acetylmuramoyl-L-alanyl-γ-D-glutamyl-L-lysyl- D-alanyl-diphosphoundecaprenol + UDP-N-acetyl-alpha-D-glucosamine(2-) | intracellular | 2.4.1.227 | MetaCyc_GH9O_161_MONOMER | -
MNXR62270_i | H(+) + N-acetylglucosamine--N-acetylmuramyl-(pentapeptide) pyrophosphoryl-decaprenol + UDP ⇌ N-acetylmuramoyl-pentapeptide-diphospho-decaprenol + UDP-N-acetyl-alpha-D-glucosamine(2-) | intracellular | 2.4.1.227 | MetaCyc_GH9O_161_MONOMER | -
MNXR62269_i | UDP-N-acetylmuramoyl-L-alanyl-D-glutamyl-6-carboxy-L-lysyl-D-alanyl-D-alanine + trans,octacis-decaprenyl phosphate ⇌ N-acetylmuramoyl-pentapeptide-diphospho-decaprenol + UMP(2-) | intracellular | 2.7.8.- | MetaCyc_GH9O_158_MONOMER | -
MNXR36198_i | UDP-N-acetylmuramoyl-L-alanyl-gamma-D-glutamyl-L-lysyl-D-alanyl-D-alanine(3-) + ditrans,octacis-undecaprenyl phosphate ⇌ undecaprenyldiphosphonato-N-acetylmuramoyl-L-alanyl-D-gamma-glutamyl-L-lysyl-D-alanyl-D-alanine + UMP(2-) | intracellular | 2.7.8.13 | MetaCyc_GH9O_158_MONOMER | -
RXN-14025 | UMP(2-) + H2O ⇌ uridine + phosphate | intracellular | - | MetaCyc_GH9O_3066_MONOMER | -
MNXR64216_i | H2O + UDP-sugar ⇌ 2 H(+) + alpha-D-hexose 1-phosphate(2-) + UMP(2-) | intracellular | 3.6.1.45 | MetaCyc_GH9O_3066_MONOMER | -
MNXR38095_i | UDP-N-acetyl-alpha-D-glucosamine(2-) + an (3R)-3-hydroxymyristoyl-[acp] ⇌ UDP-3-O-[(3R)-3-hydroxytetradecanoyl]-N-acetyl-alpha-D-glucosamine + holo-[acyl-carrier protein] | intracellular | 2.3.1.129 | MetaCyc_GH9O_291_MONOMER | -
MNXR37479_i | intracellular S0 + holo-[acyl-carrier protein] ⇌ a perthiol + intracellular S0 | intracellular | - | - | -
MNXR37480_i | a DsrEFH complex + a perthiol ⇌ [DsrEFH complex] persulfide + holo-[acyl-carrier protein] | intracellular | - | - | -
MNXR21810_i | a DsrEFH complex + [DsrC] persulfide ⇌ [DsrEFH complex] persulfide + a DsrC sulfur carrier protein | intracellular | - | - | -
MNXR21792_i | a DsrC protein with an intramolecular disulfide bond ⇌ a DsrC sulfur carrier protein | intracellular | - | - | -
MNXR21790_i | 3 H2O + [DsrC] persulfide ⇌ HSO(3)(-) + a DsrC sulfur carrier protein | intracellular | 1.8.99.1 | MetaCyc_GH9O_3647_MONOMER or MetaCyc_GH9O_3648_MONOMER | -
MNXR23192_i | H(+) + HSO(3)(-) ⇌ HSO(3)(-) | intracellular | - | - | -
MNXR21811_i | 3 H2O + [DsrC] persulfide ⇌ HSO(3)(-) + a DsrC protein with an intramolecular disulfide bond | intracellular | 1.8.99.1 | MetaCyc_GH9O_3647_MONOMER or MetaCyc_GH9O_3648_MONOMER | -
MNXR37478_i | a DsrC protein with an intramolecular disulfide bond + hydrogen sulfide ⇌ [DsrC] persulfide | intracellular | - | - | -
MNXR37931_i | a cis-Δ3-decenoyl-[acp] + a malonyl-[acp] ⇌ a 3-oxo-cis-Δ5-dodecenoyl-[acp] + CO(2) + holo-[acyl-carrier protein] | intracellular | - | MetaCyc_GH9O_590_MONOMER | -
MNXR24130_i | H(+) + a 3-oxo-cis-Δ5-dodecenoyl-[acp] + NADPH ⇌ a 3R-hydroxy cis Δ5-dodecenoyl-[acp] + NADP(+) | intracellular | 1.1.1.100 | MetaCyc_GH9O_2325_MONOMER | -
MNXR24131_i | a trans-Δ3-cis-Δ5-dodecenoyl-[acp] + H2O ⇌ a 3R-hydroxy cis Δ5-dodecenoyl-[acp] | intracellular | 4.2.1.59 | - | -
MNXR64024_i | H(+) + a cis,cis-delta5,23-3-oxo-C42:2-[acp] + NADPH ⇌ a cis,cis-delta5,23-3-hydroxyC42:2-[acp] + NADP(+) | intracellular | 1.1.1.100 | MetaCyc_GH9O_2325_MONOMER | -
MNXR64017_i | H(+) + a cis,cis-delta15,33-3-oxo-C52:2-[acp] + NADPH ⇌ a cis,cis-delta15,33-3-hydroxy C52:2-[acp] + NADP(+) | intracellular | 1.1.1.100 | MetaCyc_GH9O_2325_MONOMER | -
MNXR23932_i | H(+) + a 3-oxo-stearoyl-[acp] + NADPH ⇌ a (R)-3-hydroxystearoyl-[acp] + NADP(+) | intracellular | 1.1.1.100 | MetaCyc_GH9O_2325_MONOMER | -